Valine, leucine and isoleucine degradation in Gardnerella vaginalis
Subsystem of 2702.174 (emmamglass/bacterialvaginosis_interactions), a genome-scale metabolic model of Gardnerella vaginalis. It holds 4 reactions and 3 genes.
The model file names no subsystems; reactions are grouped by the subsystem or pathway that their identifiers have in BiGG, VMH, KEGG or MetaCyc, so a group may be only a fragment of its pathway.
Identifiers like gva:HMPREF0424_1199 are KEGG genes, often of other species, which seem to stand in for this genome's matching genes.

reaction | equation | compartment | EC | gene rule | PMID
Propionyl-Coa Carboxylase | Propionyl-CoA + ATP + H2CO3 → D-methylmalonyl-CoA + ADP + Phosphate + H+ | cytosol | 6.4.1.3 | gva:HMPREF0424_1199 or gvh:HMPREF9231_0304 | -
Valine Transaminase | 2-Oxoglutarate + L-Valine ⇌ L-Glutamate + 3-Methyl-2-oxobutanoate | cytosol | 2.6.1.42, 2.6.1.6 | gva:HMPREF0424_0858 | -
Isoleucine Transaminase | L-Isoleucine + 2-Oxoglutarate ⇌ 3MOP + L-Glutamate | cytosol | 2.6.1.42 | gva:HMPREF0424_0858 | -
BRANCHED-CHAINAMINOTRANSFERLEU-RXN | L-Leucine + 2-Oxoglutarate ⇌ 4MOP + L-Glutamate | cytosol | 2.6.1.42, 2.6.1.6, 2.6.1.67 | gva:HMPREF0424_0858 | -